A KEGG organism pathway
Organism: Flavobacteriaceae bacterium UJ101 (Prokaryotes > Bacteria > Bacteroidota > unclassified Flavobacteriaceae)
Projected from a reference pathway through KEGG orthologs, so not all of it need apply to this organism.

Reactions
L-Tyrosine => L-Tyrosyl-tRNA(Tyr). ATP + L-Tyrosine + tRNA(Tyr) <=> AMP + Diphosphate + L-Tyrosyl-tRNA(Tyr) (R02918, EC 6.1.1.1). Catalysed by tyrosyl-tRNA synthetase: YARS|tyrS (UJ101_01272).
L-Alanine => L-Alanyl-tRNA. ATP + L-Alanine + tRNA(Ala) <=> AMP + Diphosphate + L-Alanyl-tRNA (R03038, EC 6.1.1.7). Catalysed by alanyl-tRNA synthetase: AARS|alaS (UJ101_02258).
L-Arginine => L-Arginyl-tRNA(Arg). ATP + L-Arginine + tRNA(Arg) <=> AMP + Diphosphate + L-Arginyl-tRNA(Arg) (R03646, EC 6.1.1.19). Catalysed by arginyl-tRNA synthetase: RARS|argS (UJ101_01919).
L-Asparagine => L-Asparaginyl-tRNA(Asn). ATP + L-Asparagine + tRNA(Asn) <=> AMP + Diphosphate + L-Asparaginyl-tRNA(Asn) (R03648, EC 6.1.1.22). Catalysed by asparaginyl-tRNA synthetase: NARS|asnS (UJ101_01175).
L-Cysteine => L-Cysteinyl-tRNA(Cys). ATP + L-Cysteine + tRNA(Cys) <=> AMP + Diphosphate + L-Cysteinyl-tRNA(Cys) (R03650, EC 6.1.1.16). Catalysed by cysteinyl-tRNA synthetase: CARS|cysS (UJ101_01205).
L-Glutamine => Glutaminyl-tRNA. ATP + L-Glutamine + tRNA(Gln) <=> AMP + Diphosphate + Glutaminyl-tRNA (R03652, EC 6.1.1.18). Catalysed by glutaminyl-tRNA synthetase: QARS|glnS (UJ101_01288).
Glycine => Glycyl-tRNA(Gly). ATP + Glycine + tRNA(Gly) <=> AMP + Diphosphate + Glycyl-tRNA(Gly) (R03654, EC 6.1.1.14). Catalysed by glycyl-tRNA synthetase: GARS|glyS1 (UJ101_01982).
L-Histidine => L-Histidyl-tRNA(His). ATP + L-Histidine + tRNA(His) <=> AMP + Diphosphate + L-Histidyl-tRNA(His) (R03655, EC 6.1.1.21). Catalysed by histidyl-tRNA synthetase: HARS|hisS (UJ101_02447).
L-Isoleucine => L-Isoleucyl-tRNA(Ile). ATP + L-Isoleucine + tRNA(Ile) <=> AMP + Diphosphate + L-Isoleucyl-tRNA(Ile) (R03656, EC 6.1.1.5). Catalysed by isoleucyl-tRNA synthetase: IARS|ileS (UJ101_01848).
L-Leucine => L-Leucyl-tRNA. ATP + L-Leucine + tRNA(Leu) <=> AMP + Diphosphate + L-Leucyl-tRNA (R03657, EC 6.1.1.4). Catalysed by leucyl-tRNA synthetase: LARS|leuS (UJ101_00479).
L-Lysine => L-Lysyl-tRNA. ATP + L-Lysine + tRNA(Lys) <=> AMP + Diphosphate + L-Lysyl-tRNA (R03658, EC 6.1.1.6). Catalysed by lysyl-tRNA synthetase, class II: KARS|lysS (UJ101_01991).
L-Methionine => L-Methionyl-tRNA. ATP + L-Methionine + tRNA(Met) <=> AMP + Diphosphate + L-Methionyl-tRNA (R03659, EC 6.1.1.10). Catalysed by methionyl-tRNA synthetase: MARS|metG (UJ101_02376).
L-Methionyl-tRNA + 10-Formyltetrahydrofolate <=> Tetrahydrofolate + N-Formylmethionyl-tRNA (R03940, EC 2.1.2.9). Catalysed by methionyl-tRNA formyltransferase: MTFMT|fmt (UJ101_00055), UJ101_00316.
L-Phenylalanine => L-Phenylalanyl-tRNA(Phe). ATP + L-Phenylalanine + tRNA(Phe) <=> AMP + Diphosphate + L-Phenylalanyl-tRNA(Phe) (R03660, EC 6.1.1.20). Catalysed by phenylalanyl-tRNA synthetase alpha chain: FARSA|pheS (UJ101_01421); phenylalanyl-tRNA synthetase beta chain: FARSB|pheT (UJ101_00733).
L-Proline => L-Prolyl-tRNA(Pro). ATP + L-Proline + tRNA(Pro) <=> AMP + Diphosphate + L-Prolyl-tRNA(Pro) (R03661, EC 6.1.1.15). Catalysed by prolyl-tRNA synthetase: PARS|proS (UJ101_01364).
L-Serine => L-Seryl-tRNA(Ser). ATP + L-Serine + tRNA(Ser) <=> AMP + Diphosphate + L-Seryl-tRNA(Ser) (R03662, EC 6.1.1.11). Catalysed by seryl-tRNA synthetase: SARS|serS (UJ101_01188).
L-Threonine => L-Threonyl-tRNA(Thr). ATP + L-Threonine + tRNA(Thr) <=> AMP + Diphosphate + L-Threonyl-tRNA(Thr) (R03663, EC 6.1.1.3). Catalysed by threonyl-tRNA synthetase: TARS|thrS (UJ101_02637).
L-Tryptophan => L-Tryptophanyl-tRNA(Trp). ATP + L-Tryptophan + tRNA(Trp) <=> AMP + Diphosphate + L-Tryptophanyl-tRNA(Trp) (R03664, EC 6.1.1.2). Catalysed by tryptophanyl-tRNA synthetase: WARS|trpS (UJ101_01045).
L-Valine => L-Valyl-tRNA(Val). ATP + L-Valine + tRNA(Val) <=> AMP + Diphosphate + L-Valyl-tRNA(Val) (R03665, EC 6.1.1.9). Catalysed by valyl-tRNA synthetase: UJ101_02186.
L-Aspartate => L-Aspartyl-tRNA(Asp). tRNA(Asp) + L-Aspartate + ATP <=> L-Aspartyl-tRNA(Asp) + Diphosphate + AMP (R05577, EC 6.1.1.12). Catalysed by aspartyl-tRNA synthetase: DARS|aspS (UJ101_00169).
L-Glutamate => L-Glutamyl-tRNA(Glu). tRNA(Glu) + L-Glutamate + ATP <=> L-Glutamyl-tRNA(Glu) + Diphosphate + AMP (R05578, EC 6.1.1.17). Catalysed by glutamyl-tRNA synthetase: gltX (UJ101_01275).
L-Serine => L-Seryl-tRNA(Sec). ATP + L-Serine + tRNA(Sec) <=> AMP + Diphosphate + L-Seryl-tRNA(Sec) (R08218, EC 6.1.1.11). Catalysed by seryl-tRNA synthetase: SARS|serS.

Other genes on the map
UJ101_00503: tRNA-Ala [K14218]
UJ101_00865: tRNA-Ala [K14218]
UJ101_01201: tRNA-Ala [K14218]
UJ101_00353: tRNA-Arg [K14219]
UJ101_00379: tRNA-Arg [K14219]
UJ101_01835: tRNA-Arg [K14219]
UJ101_01456: tRNA-Asn [K14220]
UJ101_01457: tRNA-Asn [K14220]
UJ101_00552: tRNA-Asp [K14221]
UJ101_00553: tRNA-Asp [K14221]
UJ101_01033: tRNA-Cys [K14222]
UJ101_01997: tRNA-Gln [K14223]
UJ101_01998: tRNA-Gln [K14223]
UJ101_01128: tRNA-Glu [K14224]
UJ101_01130: tRNA-Glu [K14224]
UJ101_01695: tRNA-Gly [K14225]
UJ101_01834: tRNA-Gly [K14225]
UJ101_02138: tRNA-Gly [K14225]
UJ101_00514: tRNA-His [K14226]
UJ101_00504: tRNA-Ile [K14227]
UJ101_00866: tRNA-Ile [K14227]
UJ101_01202: tRNA-Ile [K14227]
UJ101_00690: tRNA-Leu [K14228]
UJ101_00755: tRNA-Leu [K14228]
UJ101_01015: tRNA-Leu [K14228]
UJ101_02137: tRNA-Leu [K14228]
UJ101_02542: tRNA-Leu [K14228]
UJ101_00903: tRNA-Lys [K14229]
UJ101_01163: tRNA-Lys [K14229]
UJ101_01083: tRNA-Met [K14230]
UJ101_01999: tRNA-Met [K14230]
UJ101_02048: tRNA-Met [K14230]
UJ101_01146: tRNA-Phe [K14231]
UJ101_00354: tRNA-Pro [K14232]
UJ101_02229: tRNA-Pro [K14232]
UJ101_00229: tRNA-Ser [K14233]
UJ101_00355: tRNA-Ser [K14233]
UJ101_01444: tRNA-Ser [K14233]
UJ101_02400: tRNA-Ser [K14233]
UJ101_01693: tRNA-Thr [K14234]
UJ101_01696: tRNA-Thr [K14234]
UJ101_01833: tRNA-Thr [K14234]
UJ101_01698: tRNA-Trp [K14235]
UJ101_01694: tRNA-Tyr [K14236]
UJ101_00388: tRNA-Val [K14237]
UJ101_01778: tRNA-Val [K14237]

This pathway is Aminoacyl-tRNA biosynthesis - Flavobacteriaceae bacterium UJ101.
KEGG pathway fbu00970
Class: Genetic Information Processing > Translation
